851.301 (emmamglass/PATHGENN): Limonene and pinene degradation
Organism: Fusobacterium nucleatum
6 reactions and 3 genes.
The model file names no subsystems; reactions are grouped by the subsystem or pathway that their identifiers have in BiGG, VMH, KEGG or MetaCyc, so a group may be only a fragment of its pathway.
The model names genes by KEGG entries, such as rli:RLO149_c005640. These are probably homologs, not this organism's own genes.

1. limonene,NADPH:oxygen oxidoreductase, EC 1.14.13.107
   NADPH + O2 + (+)-Limonene + H+ → NADP + Limonene oxide + H2O  (cytosol)
   Genes: rli:RLO149_c005640

2. (S)-limonene,NADH:oxygen oxidoreductase, EC 1.14.13.107
   Limonene + NADH + O2 + H+ → (4S)-Limonene-1,2-epoxide + H2O + NAD  (cytosol)
   Genes: rli:RLO149_c005640

3. Limonene 1,2-Monooxygenase, EC 1.14.13.107
   NADH + O2 + H+ + (+)-Limonene → H2O + NAD + Limonene oxide  (cytosol)
   Genes: rli:RLO149_c005640

4. (S)-limonene,NADPH:oxygen oxidoreductase, EC 1.14.13.107
   NADPH + O2 + H+ + Limonene → H2O + NADP + (4S)-Limonene-1,2-epoxide  (cytosol)
   Genes: rli:RLO149_c005640

5. Perillyl-alcohol:NAD+ oxidoreductase, EC 1.1.1.144
   Perillyl alcohol + NAD ⇌ Perillaldehyde + NADH + H+  (cytosol)
   Genes: ag:AAC25032

6. Aldehyde:NAD+ oxidoreductase, EC 1.2.1.3
   H2O + NAD + Perillaldehyde ⇌ Perillic acid + NADH + 2 H+  (cytosol)
   Genes: fhw:RN87_05310

Genes: rli:RLO149_c005640, ag:AAC25032, fhw:RN87_05310